Glycerophospholipid metabolism in Gardnerella vaginalis
Subsystem of 2702.191 (emmamglass/bacterialvaginosis_interactions), a genome-scale metabolic model of Gardnerella vaginalis. It holds 7 reactions and 6 genes.
The model file names no subsystems; reactions are grouped by the subsystem or pathway that their identifiers have in BiGG, VMH, KEGG or MetaCyc, so a group may be only a fragment of its pathway.
Identifiers like gvh:HMPREF9231_1244 are KEGG genes, often of other species, which seem to stand in for this genome's matching genes.

1. 1.1.1.8-RXN (rxn37873_c), EC 1.1.1.94
   Glycerol-3-phosphate + NAD <-> NADH + H+ + Glycerone-phosphate  (cytosol)
   Genes: gvh:HMPREF9231_1244

2. Glycerol-3-Phosphate Dehydrogenase (Nad(P)+)-(Nadp) (rxn31786_c), EC 1.1.1.94
   NADP + Glycerol-3-phosphate <-> NADPH + H+ + Glycerone-phosphate  (cytosol)
   Genes: gvh:HMPREF9231_1244

3. CTP:phosphatidate cytidyltransferase (rxn06043_c), EC 2.7.7.41
   CTP + 1,2-diacyl-sn-glycerol 3-phosphate <-> PPi + CDP-diacylglycerol  (cytosol)
   Genes: gvg:HMPREF0421_20811

4. CDPdiacylglycerol:sn-glycerol-3-phosphate 3-phosphatidyltransferase (rxn06045_c), EC 2.7.8.5
   CDP-diacylglycerol + Glycerol-3-phosphate <-> Phosphatidylglycerophosphate + CMP + H+  (cytosol)
   Genes: gvg:HMPREF0421_20870 or gvh:HMPREF9231_0710

5. Cdp-Diacylglycerol:Phosphatidylglycerol 3-Phosphatidyltransferase (rxn06081_c), EC 2.7.8.-
   CDP-diacylglycerol + Phosphatidylglycerol <-> Cardiolipin + CMP + H+  (cytosol)
   Genes: gvg:HMPREF0421_20814

6. Phsophatidyl-L-serine carboxy-lyase (rxn06090_c), EC 4.1.1.65
   ps_BS + H+ <-> Phosphatidylethanolamine + CO2  (cytosol)
   Genes: tts:Ththe16_1193

7. CTP:sn-glycerol-3-phosphate cytidylyltransferase (rxn00621_c), EC 2.7.7.39
   CTP + Glycerol-3-phosphate <-> CDPglycerol + PPi  (cytosol)

Genes: gvh:HMPREF9231_1244, gvg:HMPREF0421_20870, gvh:HMPREF9231_0710, gvg:HMPREF0421_20811, gvg:HMPREF0421_20814, tts:Ththe16_1193